AGORA2 Staphylococcus aureus M1450: Pyruvate metabolism
Organism: Staphylococcus aureus M1450
22 reactions and 27 genes.

- Aminoacetaldehyde + H2O + NAD+ <-> Glycine + 2 H+ + NADH in the cytosol. aldehyde dehydrogenase (aminoacetaldehyde, nad[c]) (EC 1.2.1.3), encoded by U95_RS11345 or U95_RS12245.
- (R)-Acetoin + NAD+ -> Diacetyl + H+ + NADH in the cytosol. acetoin dehydrogenase (EC 1.1.1.5), encoded by U95_RS15720 or U95_RS18265.
- CO2 + NADH + Succinyl-CoA -> 2-Oxoglutarate + CoA + NAD+ in the cytosol. 2-Oxogluterate synthase (EC 1.2.4.2, 1.8.1.4, 2.3.1.61), encoded by U95_RS08425 or U95_RS08420.
- D-Glyceraldehyde + H+ + NADH <-> Glycerol + NAD+ in the cytosol. alcohol dehydrogenase (glycerol) (EC 1.1.1.1), encoded by U95_RS15830 or U95_RS04645.
- glycerone + Phosphoenolpyruvate -> Dihydroxyacetone phosphate + Pyruvate in the cytosol. Dihydroxyacetone phosphotransferase (EC 2.7.1.121), encoded by U95_RS04870 or U95_RS04870 or U95_RS04865 or U95_RS04860.
- D-lactate + NAD+ <-> H+ + NADH + Pyruvate in the cytosol. D-Lactate Dehydrogenase (EC 1.1.1.28), encoded by U95_RS14205 or U95_RS14385.
- CoA + Pyruvate -> Acetyl-CoA + Formate in the cytosol. pyruvate formate lyase (EC 2.3.1.54), encoded by U95_RS16205 or U95_RS16210.
- Acetaldehyde + CoA + NAD+ <-> Acetyl-CoA + H+ + NADH in the cytosol. acetaldehyde dehydrogenase (acetylating) (EC 1.2.1.10), encoded by U95_RS15830.
- Acetyl-CoA + Carboxybiotin-carboxyl-carrier protein -> Holocarboxylase (biotin covalent bound to Lys residue of apoC) + Malonyl-CoA in the cytosol. Acetyl-CoA:carbon-dioxide ligase (ADP-forming) (EC 6.4.1.2), encoded by U95_RS09770 and U95_RS09775.
- Acetyl-CoA + phosphate <-> Acetyl phosphate + CoA in the cytosol. phosphotransacetylase (EC 2.3.1.8), encoded by U95_RS04560.
- Acetate + ATP <-> Acetyl phosphate + ADP in the cytosol. acetate kinase (EC 2.7.2.1), encoded by U95_RS09825.
- Acetyl phosphate + H2O -> Acetate + H+ + phosphate in the cytosol. acylphosphatase (2) (EC 3.6.1.7), encoded by U95_RS08380.
- H2O + Pyruvate + Ubiquinone-8 -> Acetate + CO2 + Ubiquinol-8 in the cytosol. pyruvate oxidase (EC 1.2.2.2), encoded by U95_RS14285 or U95_RS14285.
- H+ + Pyruvate -> Acetaldehyde + CO2 in the cytosol. pyruvate decarboxylase (EC 4.1.1.1), encoded by U95_RS16025.
- H2O + (R)-S-lactoylglutathionate(1-) -> Reduced glutathione + H+ + D-lactate in the cytosol. Hydroxyacylglutathione Hydrolase (EC 3.1.2.6), encoded by U95_RS09060.
- 2 Ferricytochrome c + D-lactate -> 2 Ferrocytochrome C + 2 H+ + Pyruvate in the cytosol. D-Lactate dehydrogenase irreversible (EC 1.1.2.4, 1.1.2.5), encoded by U95_RS14205 or U95_RS14385.
- D-lactate + Ubiquinone-8 -> Pyruvate + Ubiquinol-8 in the cytosol. D-lactate dehydrogenase (EC 1.1.2.4), encoded by U95_RS14385 or U95_RS14205.
- H2O + (S)-lactaldehyde + NAD+ -> 2 H+ + L-lactate + NADH in the cytosol. Lactaldehyde Dehydrogenase (EC 1.2.1.22), encoded by U95_RS15925.
- 2 Ferricytochrome c + L-lactate -> 2 Ferrocytochrome C + 2 H+ + Pyruvate in the cytosol. L-Lactate dehydrogenase, irreversible, encoded by U95_RS16280 or U95_RS14600.
- L-lactate + Ubiquinone-8 -> Pyruvate + Ubiquinol-8 in the cytosol. L-Lactate dehydrogenase (ubiquinone) (EC 1.1.2.3), encoded by U95_RS14600 or U95_RS16280.
- L-lactate + Menaquinone 8 -> Menaquinol 8 + Pyruvate in the cytosol. L-Lactate dehydrogenase (menaquinone) (EC 1.1.2.3), encoded by U95_RS14600 or U95_RS16280.
- L-malate + NADP+ -> CO2 + NADPH + Pyruvate in the cytosol. Malic Enzyme (NADP) (EC 1.1.1.40), encoded by U95_RS09780.

Genes: U95_RS11345, U95_RS12245, U95_RS15830, U95_RS09770, U95_RS09775, U95_RS09825, U95_RS15720, U95_RS18265, U95_RS08380, U95_RS08425, U95_RS08420, U95_RS04645, U95_RS04870, U95_RS04865, U95_RS04860, U95_RS14205, U95_RS14385, U95_RS09060, U95_RS15925, U95_RS16280, U95_RS14600, U95_RS09780, U95_RS16205, U95_RS16210, U95_RS14285, U95_RS04560, U95_RS16025